One subsystem of SRR22360819_bin.4 (ParkinsonLab/Chicken_microbiome), a genome-scale metabolic model of an organism or community that the file does not name: 9 reactions and 3 genes.

1. L-Tryptophan:2-oxoglutarate aminotransferase, EC 2.6.1.1, 2.6.1.57, 2.6.1.27
   2-Oxoglutarate + L-Tryptophan <=> L-Glutamate + Indolepyruvate  (cytosol)
   Genes: k141_100002_9413_8256 or k141_28085_10084_11268
   KEGG R00684; MetaNetX MNXR104947

2. 5-Hydroxy-L-tryptophan:2-oxoglutarate aminotransferase, EC 2.6.1.1, 2.6.1.57, 2.6.1.27
   2-Oxoglutarate + 5-Hydroxy-L-tryptophan <=> L-Glutamate + 5-Hydroxyindolepyruvate  (cytosol)
   Genes: k141_100002_9413_8256 or k141_28085_10084_11268
   MetaNetX MNXR107675

3. Indolelactate:NAD+ oxidoreductase, EC 1.1.1.110, 1.1.1.222
   NAD + Indolelactate <=> H+ + NADH + Indolepyruvate  (cytosol)
   Genes: k141_184456_12797_13621
   KEGG R01971; MetaNetX MNXR107253

4. Phenyllactate:NAD+ oxidoreductase, EC 1.1.1.110, 1.1.1.222
   NAD + PLCT <=> H+ + NADH + Phenylpyruvate  (cytosol)
   Genes: k141_184456_12797_13621
   MetaNetX MNXR106955

5. Phenyllactate:NADP+ oxidoreductase, EC 1.1.1.110, 1.1.1.222
   NADP + PLCT <=> H+ + NADPH + Phenylpyruvate  (cytosol)
   Genes: k141_184456_12797_13621
   MetaNetX MNXR106956

6. 4-hydroxyphenyllactate:NAD+ oxidoreductase, EC 1.1.1.110, 1.1.1.222
   NAD + HPL <=> H+ + NADH + p-hydroxyphenylpyruvate  (cytosol)
   Genes: k141_184456_12797_13621
   KEGG R03336; MetaNetX MNXR94842

7. (R)-3-(4-hydroxyphenyl)lactate:NAD+ 2-oxidoreductase, EC 1.1.1.110, 1.1.1.222
   NAD + (R)-3-(4-Hydroxyphenyl)lactate <=> H+ + NADH + p-hydroxyphenylpyruvate  (cytosol)
   Genes: k141_184456_12797_13621
   KEGG R03337; MetaNetX MNXR108103

8. 4-Hydroxyphenyllactate:NADP+ oxidoreductase, EC 1.1.1.110, 1.1.1.222
   NADP + HPL <=> H+ + NADPH + p-hydroxyphenylpyruvate  (cytosol)
   Genes: k141_184456_12797_13621
   KEGG R03338; MetaNetX MNXR108104

9. (R)-3-(4-hydroxyphenyl)lactate:NADP+ 2-oxidoreductase, EC 1.1.1.110, 1.1.1.222
   NADP + (R)-3-(4-Hydroxyphenyl)lactate <=> H+ + NADPH + p-hydroxyphenylpyruvate  (cytosol)
   Genes: k141_184456_12797_13621
   KEGG R03339; MetaNetX MNXR108105

Genes: k141_100002_9413_8256, k141_28085_10084_11268, k141_184456_12797_13621

Subsystem: L-tyrosine degradation V (Stickland reaction)